Pathway: Oxidative phosphorylation - Vibrio sp. sp1
KEGG pathway vip00190
Organism: Vibrio sp. sp1 (Prokaryotes > Bacteria > other Gammaproteobacteria > Vibrio)
Projected from a reference pathway through KEGG orthologs, so not all of it need apply to this organism.
Class: Metabolism > Energy metabolism

Reactions
* Succinate + Quinone => Fumarate + Hydroquinone. Quinone + Succinate <=> Hydroquinone + Fumarate (R02164, EC 1.3.5.1). Catalysed by succinate dehydrogenase flavoprotein subunit: sdhA (H9L11_11255); succinate dehydrogenase iron-sulfur subunit: H9L11_11260; succinate dehydrogenase cytochrome b subunit: sdhC (H9L11_11245); succinate dehydrogenase membrane anchor subunit: sdhD (H9L11_11250); succinate dehydrogenase flavoprotein subunit: frdA (H9L11_05470); succinate dehydrogenase iron-sulfur subunit: H9L11_05475; succinate dehydrogenase subunit C: frdC (H9L11_05480); succinate dehydrogenase subunit D: frdD (H9L11_05485).

Other genes on the map
* H9L11_11860: NAD(P)/FAD-dependent oxidoreductase [K03885; EC 1.6.5.9]
* petA (H9L11_09015): (GenBank) ubiquinol-cytochrome c reductase iron-sulfur subunit [K00411; EC 7.1.1.8]
* H9L11_09020: cytochrome bc complex cytochrome b subunit [K00412]
* H9L11_09025: cytochrome c1 [K00413]
* H9L11_19585: protoheme IX farnesyltransferase [K02257; EC 2.5.1.141]
* cyoE (H9L11_20105): (GenBank) protoheme IX farnesyltransferase [K02257; EC 2.5.1.141]
* cyoD (H9L11_20100): (GenBank) cytochrome o ubiquinol oxidase subunit IV [K02300]
* H9L11_19560: cytochrome c oxidase subunit 3 [K02276; EC 7.1.1.9]
* ctaD (H9L11_19550): (GenBank) cytochrome c oxidase subunit I [K02274; EC 7.1.1.9]
* coxB (H9L11_19545): (GenBank) cytochrome c oxidase subunit II [K02275; EC 7.1.1.9]
* H9L11_19555: cytochrome c oxidase assembly protein [K02258]
* H9L11_19580: COX15/CtaA family protein [K02259; EC 1.17.99.9]
* ccoN (H9L11_14850): (GenBank) cytochrome-c oxidase, cbb3-type subunit I [K00404; EC 7.1.1.9]
* ccoO (H9L11_14845): (GenBank) cytochrome-c oxidase, cbb3-type subunit II [K00405]
* H9L11_14840: CcoQ/FixQ family Cbb3-type cytochrome c oxidase assembly chaperone [K00407]
* ccoP (H9L11_14835): (GenBank) cytochrome-c oxidase, cbb3-type subunit III [K00406]
* cyoC (H9L11_20095): (GenBank) cytochrome o ubiquinol oxidase subunit III [K02299]
* cyoB (H9L11_20090): (GenBank) cytochrome o ubiquinol oxidase subunit I [K02298; EC 7.1.1.3]
* cyoA (H9L11_20085): (GenBank) ubiquinol oxidase subunit II [K02297; EC 7.1.1.3]
* cydA (H9L11_12240): (GenBank) cytochrome ubiquinol oxidase subunit I [K00425; EC 7.1.1.7]
* H9L11_12380: cytochrome ubiquinol oxidase subunit I [K00425; EC 7.1.1.7]
* H9L11_16295: cytochrome ubiquinol oxidase subunit I [K00425; EC 7.1.1.7]
* H9L11_22300: cytochrome ubiquinol oxidase subunit I [K00425; EC 7.1.1.7]
* cydB (H9L11_12245): (GenBank) cytochrome d ubiquinol oxidase subunit II [K00426; EC 7.1.1.7]
* H9L11_12375: cytochrome d ubiquinol oxidase subunit II [K00426; EC 7.1.1.7]
* cydB (H9L11_16300): (GenBank) cytochrome d ubiquinol oxidase subunit II [K00426; EC 7.1.1.7]
* cydB (H9L11_22305): (GenBank) cytochrome d ubiquinol oxidase subunit II [K00426; EC 7.1.1.7]
* cydX (H9L11_12250): (GenBank) cytochrome bd-I oxidase subunit CydX [K00424; EC 7.1.1.7]
* atpA (H9L11_06795): (GenBank) F0F1 ATP synthase subunit alpha [K02111; EC 7.1.2.2, 7.2.2.1]
* atpD (H9L11_06785): (GenBank) F0F1 ATP synthase subunit beta [K02112; EC 7.1.2.2, 7.2.2.1]
* atpG (H9L11_06790): (GenBank) F0F1 ATP synthase subunit gamma [K02115]
* atpH (H9L11_06800): (GenBank) F0F1 ATP synthase subunit delta [K02113]
* atpC (H9L11_06780): (GenBank) F0F1 ATP synthase subunit epsilon [K02114]
* atpB (H9L11_06815): (GenBank) F0F1 ATP synthase subunit [K02108]
* atpF (H9L11_06805): (GenBank) F0F1 ATP synthase subunit [K02109]
* atpE (H9L11_06810): (GenBank) F0F1 ATP synthase subunit [K02110]

Modules complete in this genome
* Fumarate reductase, prokaryotes (M00150)
* Cytochrome c oxidase, cbb3-type (M00156)
* Cytochrome bd ubiquinol oxidase (M00153)
* Succinate dehydrogenase, prokaryotes (M00149)
* Cytochrome bc1 complex respiratory unit (M00151)
* Cytochrome c oxidase, prokaryotes (M00155)
* Cytochrome o ubiquinol oxidase (M00417)
* F-type ATPase, prokaryotes and chloroplasts (M00157)
